Pathway: Taurine and hypotaurine metabolism - Arthrobacter sp. ATA002
KEGG pathway arta00430
Organism: Arthrobacter sp. ATA002 (Prokaryotes > Bacteria > Actinomycetota > Arthrobacter)
Projected from a reference pathway through KEGG orthologs, so not all of it need apply to this organism.
Only part of this genome's gene assignments is listed here.
Class: Metabolism > Metabolism of other amino acids

## Reactions
  Acetyl-CoA <=> Acetyl phosphate. Acetyl-CoA + Orthophosphate <=> CoA + Acetyl phosphate (R00230, EC 2.3.1.8). Catalysed by phosphate acetyltransferase: pta (OL239_00385).

## Modules complete in this genome
  Phosphate acetyltransferase-acetate kinase pathway, acetyl-CoA => acetate (M00579)
